TCA cycle II (plants and fungi) in an organism or community that the file does not name
Subsystem of output_orthofinder_from_sf301 (PaulineGHG/aucomana), a genome-scale metabolic model of an organism or community that the file does not name. It holds 7 reactions and 12 genes.

- 2-oxoglutarate + coenzyme A + NAD+ => succinyl-CoA + CO2 + NADH in the cytosol. 2-oxoglutarate dehydrogenase complex, encoded by (EcHS_A0773) or (EcHS_A0774).
- succinate + coenzyme A + ATP <=> succinyl-CoA + ADP + phosphate in the cytosol. succinyl-CoA synthetase, encoded by (EcHS_A0776) or (EcHS_A0775).
- (S)-malate <=> H2O + fumarate in the cytosol. fumarase B, fumarate hydratase Class I, encoded by (EcHS_A1687) or (EcHS_A1686) or (EcHS_A4363).
- (S)-malate + NAD+ <=> oxaloacetate + NADH + H+ in the cytosol. malate dehydrogenase, encoded by (EcHS_A3425) or (EcHS_A1564).
- acetyl-CoA + H2O + oxaloacetate => citrate + coenzyme A + H+ in the cytosol. citrate synthase, encoded by EcHS_A0768.
- citrate <=> cis-aconitate + H2O in the cytosol. aconitate hydrase B, encoded by (EcHS_A0122) or (EcHS_A1387).
- cis-aconitate + H2O <=> D-threo-isocitrate in the cytosol. cis-aconitate hydratase, encoded by (EcHS_A0122) or (EcHS_A1387).